AGORA2 Campylobacter coli 1098: Pyruvate metabolism
Organism: Campylobacter coli 1098
15 reactions and 17 genes.

- Aminoacetaldehyde + H2O + NAD+ ⇌ Glycine + 2 H+ + NADH in the cytosol. aldehyde dehydrogenase (aminoacetaldehyde, nad[c]) (EC 1.2.1.3), encoded by aldA [WP_002779469.1].
- Acetyl-CoA + Carboxybiotin-carboxyl-carrier protein → Holocarboxylase (biotin covalent bound to Lys residue of apoC) + Malonyl-CoA in the cytosol. Acetyl-CoA:carbon-dioxide ligase (ADP-forming) (EC 6.4.1.2), encoded by CCO23_RS06770 and CCO23_RS07945.
- Acetate + ATP ⇌ Acetyl phosphate + ADP in the cytosol. acetate kinase (EC 2.7.2.1), encoded by CCO23_RS05835 or FOC43_RS04170 [WP_002781587.1].
- Acetyl-CoA + phosphate ⇌ Acetyl phosphate + CoA in the cytosol. phosphotransacetylase (EC 2.3.1.8), encoded by CCO23_RS05830 or WP_002784232.1.
- (R)-Acetoin ⇌ (S)-Acetoin in the cytosol. (R)-Acetoin racemase, encoded by CCO23_RS06725 or rpe [WP_002783571.1].
- NAD+ + (S)-2-Hydroxyglutarate ⇌ 2-Oxoglutarate + H+ + NADH in the cytosol. (S)-alpha-hydroxyglutarate dehydrogenase, encoded by serA [WP_002781748.1].
- D-Glyceraldehyde + H+ + NADH ⇌ Glycerol + NAD+ in the cytosol. alcohol dehydrogenase (glycerol) (EC 1.1.1.1), encoded by CCO23_RS07125 or WP_002788731.1.
- H2O + (S)-lactaldehyde + NAD+ → 2 H+ + L-lactate + NADH in the cytosol. Lactaldehyde Dehydrogenase (EC 1.2.1.22), encoded by CCO23_RS06510.
- 2 Ferricytochrome c + L-lactate → 2 Ferrocytochrome C + 2 H+ + Pyruvate in the cytosol. L-Lactate dehydrogenase, irreversible, encoded by CCO23_RS06355.
- 2-Oxobutanoate + H+ + Pyruvate → (S)-2-Aceto-2-hydroxybutanoate + CO2 in the cytosol. 2-aceto-2-hydroxybutanoate synthase (EC 2.2.1.6), encoded by WP_002806446.1.
- D-lactate + NAD+ ⇌ H+ + NADH + Pyruvate in the cytosol. D-Lactate Dehydrogenase (EC 1.1.1.28), no gene assigned.
- Acetyl-CoA + CO2 + Reduced ferredoxin ⇌ CoA + Oxidized ferredoxin + H+ + Pyruvate in the cytosol. Pyruvate-flavodoxin oxidoreductase (EC 1.2.7.-) (EC 1.2.7.1), encoded by CCO23_RS02260.
- L-lactate + Ubiquinone-8 → Pyruvate + Ubiquinol-8 in the cytosol. L-Lactate dehydrogenase (ubiquinone) (EC 1.1.2.3), encoded by CCO23_RS06355.
- L-lactate + Menaquinone 8 → Menaquinol 8 + Pyruvate in the cytosol. L-Lactate dehydrogenase (menaquinone) (EC 1.1.2.3), encoded by CCO23_RS06355.
- L-malate + NADP+ → CO2 + NADPH + Pyruvate in the cytosol. Malic Enzyme (NADP) (EC 1.1.1.40), encoded by CCO23_RS02660.

Genes: aldA, CCO23_RS06770, CCO23_RS07945, WP_002806446.1, CCO23_RS05835, FOC43_RS04170, CCO23_RS06725, rpe, serA, CCO23_RS07125, WP_002788731.1, CCO23_RS06510, CCO23_RS06355, CCO23_RS02660, CCO23_RS02260, CCO23_RS05830, WP_002784232.1